A KEGG organism pathway
Organism: Escherichia coli K-12 MDS42 (Prokaryotes > Bacteria > Enterobacteria > Escherichia)
Derived from the reference map by orthology, which does not show that the pathway is active here.

Reactions:
UDP-N-acetyl-alpha-D-glucosamine => UDP-N-acetyl-3-(1-carboxyvinyl)-D-glucosamine. Phosphoenolpyruvate + UDP-N-acetyl-alpha-D-glucosamine <=> UDP-N-acetyl-3-(1-carboxyvinyl)-D-glucosamine + Orthophosphate (R00660, EC 2.5.1.7). Catalysed by UDP-N-acetylglucosamine 1-carboxyvinyltransferase: murA (ECMDS42_2657).
UDP-N-acetyl-3-(1-carboxyvinyl)-D-glucosamine => UDP-N-acetylmuramate. UDP-N-acetylmuramate + NAD+ <=> UDP-N-acetyl-3-(1-carboxyvinyl)-D-glucosamine + NADH + H+ (R03191, EC 1.3.1.98). Catalysed by UDP-N-acetylmuramate dehydrogenase: murB (ECMDS42_3410).
UDP-N-acetylmuramate => UDP-N-acetylmuramoyl-L-alanine. ATP + UDP-N-acetylmuramate + L-Alanine <=> ADP + Orthophosphate + UDP-N-acetylmuramoyl-L-alanine (R03193, EC 6.3.2.8). Catalysed by UDP-N-acetylmuramate--alanine ligase: murC (ECMDS42_0084).
UDP-N-acetylmuramoyl-L-alanine => UDP-N-acetylmuramoyl-L-alanyl-D-glutamate. ATP + UDP-N-acetylmuramoyl-L-alanine + D-Glutamate <=> ADP + Orthophosphate + UDP-N-acetylmuramoyl-L-alanyl-D-glutamate (R02783, EC 6.3.2.9). Catalysed by UDP-N-acetylmuramoylalanine--D-glutamate ligase: murD (ECMDS42_0081).
UDP-N-acetylmuramoyl-L-alanyl-gamma-D-glutamyl-L-lysine + D-Alanyl-D-alanine => UDPMurNAc(oyl-L-Ala-D-gamma-Glu-L-Lys-D-Ala-D-Ala). ATP + UDP-N-acetylmuramoyl-L-alanyl-gamma-D-glutamyl-L-lysine + D-Alanyl-D-alanine <=> ADP + Orthophosphate + UDPMurNAc(oyl-L-Ala-D-gamma-Glu-L-Lys-D-Ala-D-Ala) (R04573, EC 6.3.2.10). Catalysed by UDP-N-acetylmuramoyl-tripeptide--D-alanyl-D-alanine ligase: murF (ECMDS42_0079).
UDPMurNAc(oyl-L-Ala-D-gamma-Glu-L-Lys-D-Ala-D-Ala) + di-trans,poly-cis-Undecaprenyl phosphate => MurAc(oyl-L-Ala-D-gamma-Glu-L-Lys-D-Ala-D-Ala)-diphospho-undecaprenol. UDPMurNAc(oyl-L-Ala-D-gamma-Glu-L-Lys-D-Ala-D-Ala) + di-trans,poly-cis-Undecaprenyl phosphate <=> UMP + MurAc(oyl-L-Ala-D-gamma-Glu-L-Lys-D-Ala-D-Ala)-diphospho-undecaprenol (R05629, EC 2.7.8.13). Catalysed by phospho-N-acetylmuramoyl-pentapeptide-transferase: mraY (ECMDS42_0080).
MurAc(oyl-L-Ala-D-gamma-Glu-L-Lys-D-Ala-D-Ala)-diphospho-undecaprenol => Undecaprenyl-diphospho-N-acetylmuramoyl-(N-acetylglucosamine)-L-alanyl-gamma-D-glutamyl-L-lysyl-D-alanyl-D-alanine. MurAc(oyl-L-Ala-D-gamma-Glu-L-Lys-D-Ala-D-Ala)-diphospho-undecaprenol + UDP-N-acetyl-alpha-D-glucosamine <=> Undecaprenyl-diphospho-N-acetylmuramoyl-(N-acetylglucosamine)-L-alanyl-gamma-D-glutamyl-L-lysyl-D-alanyl-D-alanine + UDP (R05662, EC 2.4.1.227). Catalysed by UDP-N-acetylglucosamine--N-acetylmuramyl-(pentapeptide) pyrophosphoryl-undecaprenol N-acetylglucosamine transferase: murG (ECMDS42_0083).
UDP-N-acetylmuramoyl-L-alanyl-D-glutamate => UDP-N-acetylmuramoyl-L-alanyl-gamma-D-glutamyl-meso-2,6-diaminopimelate. ATP + UDP-N-acetylmuramoyl-L-alanyl-D-glutamate + meso-2,6-Diaminoheptanedioate <=> ADP + Orthophosphate + UDP-N-acetylmuramoyl-L-alanyl-gamma-D-glutamyl-meso-2,6-diaminopimelate (R02788, EC 6.3.2.13). Catalysed by UDP-N-acetylmuramoyl-L-alanyl-D-glutamate--2,6-diaminopimelate ligase: murE (ECMDS42_0078).
UDP-N-acetylmuramoyl-L-alanyl-gamma-D-glutamyl-meso-2,6-diaminopimelate + D-Alanyl-D-alanine => UDP-N-acetylmuramoyl-L-alanyl-D-glutamyl-6-carboxy-L-lysyl-D-alanyl-D-alanine. ATP + UDP-N-acetylmuramoyl-L-alanyl-gamma-D-glutamyl-meso-2,6-diaminopimelate + D-Alanyl-D-alanine <=> ADP + Orthophosphate + UDP-N-acetylmuramoyl-L-alanyl-D-glutamyl-6-carboxy-L-lysyl-D-alanyl-D-alanine (R04617, EC 6.3.2.10). Catalysed by UDP-N-acetylmuramoyl-tripeptide--D-alanyl-D-alanine ligase: murF.
UDP-N-acetylmuramoyl-L-alanyl-D-glutamyl-6-carboxy-L-lysyl-D-alanyl-D-alanine + di-trans,poly-cis-Undecaprenyl phosphate => Undecaprenyl-diphospho-N-acetylmuramoyl-L-alanyl-D-glutamyl-meso-2,6-diaminopimeloyl-D-alanyl-D-alanine. UDP-N-acetylmuramoyl-L-alanyl-D-glutamyl-6-carboxy-L-lysyl-D-alanyl-D-alanine + di-trans,poly-cis-Undecaprenyl phosphate <=> UMP + Undecaprenyl-diphospho-N-acetylmuramoyl-L-alanyl-D-glutamyl-meso-2,6-diaminopimeloyl-D-alanyl-D-alanine (R05630, EC 2.7.8.13). Catalysed by phospho-N-acetylmuramoyl-pentapeptide-transferase: mraY.
Undecaprenyl-diphospho-N-acetylmuramoyl-L-alanyl-D-glutamyl-meso-2,6-diaminopimeloyl-D-alanyl-D-alanine => Undecaprenyl-diphospho-N-acetylmuramoyl-(N-acetylglucosamine)-L-alanyl-D-glutamyl-meso-2,6-diaminopimeloyl-D-alanyl-D-alanine. Undecaprenyl-diphospho-N-acetylmuramoyl-L-alanyl-D-glutamyl-meso-2,6-diaminopimeloyl-D-alanyl-D-alanine + UDP-N-acetyl-alpha-D-glucosamine <=> Undecaprenyl-diphospho-N-acetylmuramoyl-(N-acetylglucosamine)-L-alanyl-D-glutamyl-meso-2,6-diaminopimeloyl-D-alanyl-D-alanine + UDP (R05032, EC 2.4.1.227). Catalysed by UDP-N-acetylglucosamine--N-acetylmuramyl-(pentapeptide) pyrophosphoryl-undecaprenol N-acetylglucosamine transferase: murG.
UDP-N-acetyl-3-(1-carboxyvinyl)-D-glucosamine => UDP-N-acetylmuramate. UDP-N-acetylmuramate + NADP+ <=> UDP-N-acetyl-3-(1-carboxyvinyl)-D-glucosamine + NADPH + H+ (R03192, EC 1.3.1.98). Catalysed by UDP-N-acetylmuramate dehydrogenase: murB.
D-Alanine <=> D-Alanyl-D-alanine. ATP + 2 D-Alanine <=> ADP + Orthophosphate + D-Alanyl-D-alanine (R01150, EC 6.3.2.4). Catalysed by D-alanine-D-alanine ligase: ddlB (ECMDS42_0085), ddlA (ECMDS42_0281).
trans,trans-Farnesyl diphosphate => di-trans,poly-cis-Undecaprenyl diphosphate. trans,trans-Farnesyl diphosphate + 8 Isopentenyl diphosphate <=> di-trans,poly-cis-Undecaprenyl diphosphate + 8 Diphosphate (R06447, EC 2.5.1.31). Catalysed by undecaprenyl diphosphate synthase: ispU (ECMDS42_0161).
di-trans,poly-cis-Undecaprenyl diphosphate => di-trans,poly-cis-Undecaprenyl phosphate. di-trans,poly-cis-Undecaprenyl diphosphate + H2O <=> di-trans,poly-cis-Undecaprenyl phosphate + Orthophosphate (R05627, EC 3.6.1.27). Catalysed by undecaprenyl-diphosphatase: bacA (ECMDS42_2526); undecaprenyl-diphosphatase: ybjG (ECMDS42_0692).

Other genes on the map:
ftsI (ECMDS42_0077): transpeptidase [K03587; EC 3.4.16.4]
ftsW (ECMDS42_0082): integral membrane protein [K03588; EC 2.4.99.28]
mtgA (ECMDS42_2676): biosynthetic peptidoglycan transglycosylase [K03814; EC 2.4.99.28]
mrcB (ECMDS42_0140): fused glycosyl transferase and transpeptidase [K05365; EC 2.4.99.28, 3.4.16.4]
mrcA (ECMDS42_2842): fused penicillin-binding protein 1a murein transglycosylase\/murein transpeptidase [K05366; EC 2.4.99.28, 3.4.16.4]
pbpC (ECMDS42_2062): fused transglycosylase\/transpeptidase [K05367; EC 2.4.99.28]
mrdA (ECMDS42_0496): transpeptidase [K05515; EC 3.4.16.4]
mrdB (ECMDS42_0495): cell wall shape-determining protein [K05837; EC 2.4.99.28]
dacA (ECMDS42_0493): D-alanyl-D-alanine carboxypeptidase [K07258; EC 3.4.16.4]
dacC (ECMDS42_0690): D-alanyl-D-alanine carboxypeptidase [K07258; EC 3.4.16.4]
dacD (ECMDS42_1623): D-alanyl-D-alanine carboxypeptidase [K07258; EC 3.4.16.4]
dacB (ECMDS42_2650): D-alanyl-D-alanine carboxypeptidase [K07259; EC 3.4.16.4, 3.4.21.-]
yfeW (ECMDS42_1981): predicted periplasmic esterase [K21469; EC 3.4.16.4]

Name of this pathway: Peptidoglycan biosynthesis - Escherichia coli K-12 MDS42
KEGG pathway ecok00550
Class: Metabolism > Glycan biosynthesis and metabolism
